One subsystem of Lactobacillus rhamnosus DSM 14870 (Tjmoutinho/Lactobacillus), a genome-scale metabolic model of Lacticaseibacillus rhamnosus: 11 reactions and 21 genes.
The model file names no subsystems; reactions are grouped by the subsystem or pathway that their identifiers have in BiGG, VMH, KEGG or MetaCyc, so a group may be only a fragment of its pathway.

- NADPH + H+ + L-Sorbose 1P ⇌ NADP + Sorbitol 6-phosphate in the cytosol. rxn02313 (EC 1.1.1.-), encoded by 1380361_._3_._peg_._2207.
- NAD + Sorbitol 6-phosphate ⇌ NADH + H+ + D-fructose-6-phosphate in the cytosol. D-sorbitol-6-phosphate:NAD 2-oxidoreductase (EC 1.1.1.140), encoded by 1380361_._3_._peg_._2138 or 1380361_._3_._peg_._2138.
- ATP + L-Fucose ⇌ ADP + H+ + L-Fucose 1-phosphate in the cytosol. ATP:6-deoxy-L-galactose 1-phosphotransferase (EC 2.7.1.52), encoded by 1380361_._3_._peg_._84.
- ATP + D-Fructose ⇌ ADP + H+ + D-fructose-1-phosphate in the cytosol. ATP:D-fructose 1-phosphotransferase (EC 2.7.1.3), encoded by 1380361_._3_._peg_._705.
- ATP + D-fructose-1-phosphate ⇌ ADP + H+ + D-fructose-1,6-bisphosphate in the cytosol. ATP:D-fructose-1-phosphate 6-phosphotransferase (EC 2.7.1.56), encoded by ((1380361_._3_._peg_._1416 or 1380361_._3_._peg_._2137 or 1380361_._3_._peg_._2427) and 1380361_._3_._peg_._84) or 1380361_._3_._peg_._2412.
- D-fructose-1-phosphate ⇌ Glycerone-phosphate + D-Glyceraldehyde in the cytosol. D-Fructose 1-phosphate D-glyceraldehyde-3-phosphate-lyase (EC 4.1.2.13), encoded by 1380361_._3_._peg_._1999 or 1380361_._3_._peg_._2214 or 1380361_._3_._peg_._2245 or 1380361_._3_._peg_._2306.
- L-Rhamnulose 1-phosphate ⇌ Glycerone-phosphate + L-Lactaldehyde in the cytosol. L-Rhamnulose-1-phosphate lactaldehyde-lyase (EC 4.1.2.19), encoded by (1380361_._3_._peg_._1456 or 1380361_._3_._peg_._720) or 1380361_._3_._peg_._2006.
- L-Fucose ⇌ L-Fuculose in the cytosol. L-fucose aldose-ketose-isomerase (EC 5.3.1.25, 5.3.1.3), encoded by 1380361_._3_._peg_._1455.
- L-Rhamnose ⇌ L-Rhamnulose in the cytosol. L-Rhamnose ketol-isomerase (EC 5.3.1.14), encoded by 1380361_._3_._peg_._1457 or 1380361_._3_._peg_._1457.
- ATP + L-Rhamnulose ⇌ ADP + H+ + L-Rhamnulose 1-phosphate in the cytosol. ATP:L-rhamnulose 1-phosphotransferase (EC 2.7.1.5), encoded by (1380361_._3_._peg_._1454 or 1380361_._3_._peg_._1459) or 1380361_._3_._peg_._2200.
- D-mannose-6-phosphate ⇌ D-Mannose1-phosphate in the cytosol. D-Mannose 6-phosphate 1,6-phosphomutase (EC 5.4.2.8), encoded by 1380361_._3_._peg_._2657.

Genes: 1380361_._3_._peg_._1416, 1380361_._3_._peg_._2137, 1380361_._3_._peg_._2427, 1380361_._3_._peg_._84, 1380361_._3_._peg_._2412, 1380361_._3_._peg_._1454, 1380361_._3_._peg_._1459, 1380361_._3_._peg_._2200, 1380361_._3_._peg_._2138, 1380361_._3_._peg_._2207, 1380361_._3_._peg_._705, 1380361_._3_._peg_._1999, 1380361_._3_._peg_._2214, 1380361_._3_._peg_._2245, 1380361_._3_._peg_._2306, 1380361_._3_._peg_._1455, 1380361_._3_._peg_._1457, 1380361_._3_._peg_._1456, 1380361_._3_._peg_._720, 1380361_._3_._peg_._2006, 1380361_._3_._peg_._2657

Subsystem: Fructose and mannose metabolism